Pathway: Sesquiterpenoid and triterpenoid biosynthesis - Synechococcus sp. PCC 6312
KEGG pathway syne00909
Organism: Synechococcus sp. PCC 6312 (Prokaryotes > Bacteria > Cyanobacteriota > Synechococcus)
The steps and any description are KEGG's general ones. This genome's genes are matched to them by orthology.
Class: Metabolism > Metabolism of terpenoids and polyketides

Sesquiterpenoids (C15 terpenoids) are a group of terpenoids consisting of three isoprene units. They are derive from farnesyl diphosphate (FPP) and can be cyclized to produce various skeletal structures. Sesquiterpenoid biosynthesis begins with the loss of diphosphate from FPP under the action of sesquiterpene synthesis enzymes, generating an allylic cation that is highly susceptible to intramolecular attacks. Cyclization of the farnesyl cation may take place onto either of the remaining double bonds with the result that 6-, 10-, or 11-membered rings may be formed. Many sesquiterpenoids have been isolated from plants, fungi, marine organisms, and Streptomyces species. This map shows a few examples of acyclic and cyclic sesquiterpenoids.

[Reactions]
trans,trans-Farnesyl diphosphate => Presqualene diphosphate. 2 trans,trans-Farnesyl diphosphate <=> Diphosphate + Presqualene diphosphate (R00702, EC 2.5.1.21). Catalysed by farnesyl-diphosphate farnesyltransferase: Syn6312_0495.
Presqualene diphosphate => Squalene. Presqualene diphosphate + NADPH + H+ <=> Diphosphate + Squalene + NADP+ (R02872, EC 2.5.1.21). Catalysed by farnesyl-diphosphate farnesyltransferase: Syn6312_0495.
Squalene <=> Diploptene (R07322, EC 5.4.99.17). Catalysed by squalene-hopene/tetraprenyl-beta-curcumene cyclase: Syn6312_1461.
Squalene => Diplopterol. Squalene + H2O <=> Diplopterol (R07323, EC 4.2.1.129). Catalysed by squalene-hopene/tetraprenyl-beta-curcumene cyclase: Syn6312_1461.

[Compounds on the reference map, across all species]
trans,trans-Farnesyl diphosphate; Squalene; (S)-2,3-Epoxysqualene; (2E,6E)-Farnesol; Pentalenene; Trichodiene; Aristolochene; (2Z,6E)-Farnesol; Presqualene diphosphate; 2-trans,6-trans-Farnesal; PR-toxin; Nivalenol; Tetrahymanol; Diplopterol; Diploptene; delta-Cadinene; Gossypol; alpha-Amyrin; beta-Amyrin; Lupeol; Taraxerol; Costunolide; Capsidiol; beta-Caryophyllene; alpha-Farnesene; beta-Farnesene; Germacrene B; Humulene; Longifolene; Nerolidol; beta-Selinene; Solavetivone; Vetispiradiene; Amorpha-4,11-diene; (+)-Germacrene A; (-)-Germacrene D; (1E,4S,5E,7R)-Germacra-1(10),5-dien-11-ol; (+)-epi-Isozizaene; Geosmin; (S)-beta-Bisabolene; gamma-Bisabolene; gamma-Humulene; (+)-Valencene; (5S)-Albaflavenol; Albaflavenone; (5R)-Albaflavenol; 8-epi-Cedrol; Germacra-1(10),4,11(13)-trien-12-ol; Germacrene A acid; 5-Epiaristolochene; Solavetivol; 24-Hydroxy-beta-amyrin; (+)-alpha-Santalene; (+)-alpha-Barbatene; (+)-delta-Selinene; (3R,6E)-Nerolidol; Germacrene C; (E)-gamma-Bisabolene; (E)-alpha-Bisabolene; (S)-beta-Macrocarpene; cis-Muurola-3,5-diene; Patchoulol; Isomultiflorenol; Cucurbitadienol; Protostadienol; Arabidiol; Dammarenediol-II; Thalianol; Germanicol; Dammara-20,24-diene; Camelliol C; Lupan-3beta,20-diol; (+)-beta-Chamigrene; Parkeol; Pentalen-13-al; (+)-beta-Caryophyllene; (+)-Caryolan-1-ol; 7-epi-alpha-Selinene; 5-epi-alpha-Selinene; Avermitilol; Achilleol B; alpha-seco-Amyrin; Marneral; beta-seco-Amyrin; Tirucalla-7,24-dien-3beta-ol; Baruol; (E)-2-epi-beta-Caryophyllene; (+)-epi-alpha-Bisabolol; (+)-Thujopsene

[Related pathways]
Steroid biosynthesis; Terpenoid backbone biosynthesis
